Lactobacillus salivarius strain DSM 20492 (Tjmoutinho/Lactobacillus): Glutathione metabolism
Organism: Ligilactobacillus salivarius
4 reactions and 4 genes.
The model file names no subsystems; reactions are grouped by the subsystem or pathway that their identifiers have in BiGG, VMH, KEGG or MetaCyc, so a group may be only a fragment of its pathway.

reaction | equation | compartment | EC | gene rule | PMID
rxn00650_c: L-cysteinylglycine dipeptidase | H2O + Cys-Gly <=> Glycine + L-Cysteine | cytosol | 3.4.11.1, 3.4.11.2, 3.4.11.23 | 1624__SBML_DOT;SBML_DOT__peg_._1768 or 1624__SBML_DOT;SBML_DOT__peg_._1598 | -
rxn00646_c: L-Glutamate:L-cysteine gamma-ligase (ADP-forming) | ATP + L-Glutamate + L-Cysteine => ADP + Phosphate + H+ + gamma-Glutamylcysteine | cytosol | 6.3.2.2 | 1624__SBML_DOT;SBML_DOT__peg_._71 | -
rxn00350_c: glutathione gamma-glutamylaminopeptidase | L-Glutamate + Cys-Gly => H2O + GSH | cytosol | 2.3.2.2, 3.4.19.13 | - | -
rxn06060_c: Thiosulfate:thiol sulfurtransferase | 2 GSH + H2S2O3 <=> H+ + Sulfite + Oxidized glutathione + H2S | cytosol | 2.8.1.3 | 1624__SBML_DOT;SBML_DOT__peg_._1398 | -